iECOK1_1307 (pascalaldo/bigg_models_data): Methylglyoxal Metabolism
Organism: an organism or community that the file does not name
9 reactions and 8 genes.
The model file names no subsystems; reactions are grouped by the subsystem or pathway that their identifiers have in BiGG, VMH, KEGG or MetaCyc, so a group may be only a fragment of its pathway.

reaction | equation | compartment | EC | gene rule | PMID
AACTOOR: Aminoacetone:oxygen oxidoreductase(deaminating)(flavin-containing) | Aminoacetone + H2O + O2 -> Hydrogen peroxide + Methylglyoxal + Ammonium | cytosol | 1.4.3.21, 1.4.3.4, 1.4.3.6 | - | -
ALR2: aldose reductase (methylglyoxal) | H+ + Methylglyoxal + NADPH -> Acetol + NADP+ | cytosol | 1.1.1, 1.1.1.- | ECOK1_3428 or ECOK1_0210 or ECOK1_1900 or ECOK1_3419 | -
GLYOX3: glyoxalase III | H2O + Methylglyoxal -> H+ + D-Lactate | cytosol | 4.2.1.130 | - | -
LALDO2x: D-Lactaldehyde:NAD+ 1-oxidoreductase | H+ + Methylglyoxal + NADH -> D-Lactaldehyde + NAD+ | cytosol | 1.1.1.78, 1.1.1.79 | ECOK1_4418 | -
LCARR: lacaldehyde reductase (R-propane-1,2-diol forming) | H+ + D-Lactaldehyde + NADH <-> (R)-Propane-1,2-diol + NAD+ | cytosol | 1.1.1.77 | - | -
LALDO3: L-Lactaldehyde:NADP+ 1-oxidoreductase | H+ + Methylglyoxal + NADPH -> L-Lactaldehyde + NADP+ | cytosol | 1.1.1.283, 1.2.1.49 | - | -
LGTHL: lactoylglutathione lyase | Reduced glutathione + Methylglyoxal -> (R)-S-Lactoylglutathione | cytosol | 4.4.1.5 | ECOK1_1770 | -
GLYOX: hydroxyacylglutathione hydrolase | H2O + (R)-S-Lactoylglutathione -> Reduced glutathione + H+ + D-Lactate | cytosol | 3.1.2.6 | ECOK1_0214 | -
MGSA: methylglyoxal synthase | Dihydroxyacetone phosphate -> Methylglyoxal + Phosphate | cytosol | 4.2.3.3 | ECOK1_1023 | -